One subsystem of 673.18 (emmamglass/ProbioticsAndWomensHealth), a genome-scale metabolic model of Grimontia hollisae: 16 reactions and 23 genes.
The model file names no subsystems; reactions are grouped by the subsystem or pathway that their identifiers have in BiGG, VMH, KEGG or MetaCyc, so a group may be only a fragment of its pathway.
Gene identifiers with a prefix, such as baci:B1NLA3E_00835, appear to be sequence matches in KEGG and can belong to other species.

- D-Mannitol + Protein N-pros-phosphohistidine ⇌ 1-O-phosphonato-D-mannitol + Protein histidine in the cytosol. Protein-N(pai)-phosphohistidine:sugar N(pai)-phosphotransferase (EC 2.7.1.69), encoded by baci:B1NLA3E_00835 or dat:HRM2_08670.
- D-Fructose + Protein N-pros-phosphohistidine ⇌ D-fructose-1-phosphate + Protein histidine in the cytosol. Protein-N(pai)-phosphohistidine:sugar N(pai)-phosphotransferase (EC 2.7.1.69), encoded by gho:AL542_17130 or tau:Tola_0443 or lmt:LMRG_00118 or gho:AL542_04020 or bbru:Bbr_1386.
- D-fructose-1-phosphate ⇌ D-Glyceraldehyde + Glycerone-phosphate in the cytosol. D-Fructose 1-phosphate D-glyceraldehyde-3-phosphate-lyase (EC 4.1.2.13), encoded by gho:AL542_06995 or gho:AL542_16840.
- L-Fuculose1-phosphate ⇌ L-Lactaldehyde + Glycerone-phosphate in the cytosol. L-Fuculose-1-Phosphate Lactaldehyde-Lyase (EC 4.1.2.17), encoded by ppul:RO07_00795 or tta:Theth_1447.
- ATP + D-fructose-1-phosphate ⇌ ADP + H+ + D-fructose-1,6-bisphosphate in the cytosol. Fructose-1-Phosphate Kinase (EC 2.7.1.56), encoded by gho:AL542_17135.
- beta-D-Mannose + Protein N-pros-phosphohistidine ⇌ D-mannose-6-phosphate + Protein histidine in the cytosol. Protein-N(pai)-phosphohistidine:sugar N(pai)-phosphotransferase (EC 2.7.1.69), encoded by lzh:D1B17_12095.
- D-Mannose1-phosphate ⇌ D-mannose-6-phosphate in the cytosol. D-Mannose 6-phosphate 1,6-phosphomutase (EC 5.4.2.8), encoded by gho:AL542_04825.
- D-mannose-6-phosphate ⇌ 6-O-phosphonato-beta-D-fructofuranose in the cytosol. D-mannose-6-phosphate aldose-ketose-isomerase (EC 5.3.1.8), encoded by gho:AL542_15245.
- ATP + D-Fructose ⇌ ADP + H+ + 6-O-phosphonato-beta-D-fructofuranose in the cytosol. ATP:D-fructose 6-phosphotransferase (EC 2.7.1.1, 2.7.1.4), encoded by gho:AL542_03105.
- NAD + D-Mannitol ⇌ NADH + H+ + D-Fructose in the cytosol. D-Mannitol:NAD+ 2-oxidoreductase (EC 1.1.1.11, 1.1.1.124, 1.1.1.138), encoded by psts:E05_23030.
- Sorbitol + NAD ⇌ NADH + H+ + D-Fructose in the cytosol. D-Glucitol:NAD+ 2-oxidoreductase (EC 1.1.1.124, 1.1.1.138, 1.1.1.14), encoded by rut:FIU92_07900.
- D-Allose 6-phosphate ⇌ Allulose 6-phosphate in the cytosol. D-Allose-6-Phosphate Aldose-Ketose-Isomerase (EC 5.3.1.-), encoded by hor:Hore_17930.
- L-Fucose + NAD ⇌ L-Fucono-1,5-lactone + NADH + H+ in the cytosol. L-fucose:NAD+ 1-oxidoreductase (EC 1.1.1.122), encoded by hadh:FRZ61_39140.
- GTP + D-Mannose1-phosphate → PPi + GDP-mannose in the cytosol. Mannose-1-Phosphate Guanylyltransferase (EC 2.7.7.13), encoded by gho:AL542_04835.
- GDP-mannose → H2O + GDP-4-dehydro-D-rhamnose in the cytosol. GDP-D-mannose 4,6-dehydratase (EC 4.2.1.47), encoded by gho:AL542_04850.
- GDP-4-dehydro-D-rhamnose + NADPH + H+ ⇌ GDP-L-fucose + NADP in the cytosol. GDP-L-fucose synthase (EC 1.1.1.271), encoded by gho:AL542_04845.

Genes: gho:AL542_17130, tau:Tola_0443, lmt:LMRG_00118, gho:AL542_04020, bbru:Bbr_1386, baci:B1NLA3E_00835, dat:HRM2_08670, gho:AL542_06995, gho:AL542_16840, ppul:RO07_00795, tta:Theth_1447, lzh:D1B17_12095, gho:AL542_04845, psts:E05_23030, hor:Hore_17930, gho:AL542_04850, gho:AL542_04825, gho:AL542_15245, hadh:FRZ61_39140, gho:AL542_04835, rut:FIU92_07900, gho:AL542_17135, gho:AL542_03105

Subsystem: Fructose and mannose metabolism